AGORA2 Klebsiella pneumoniae UHKPC27: Exchange and demand reactions
Organism: Klebsiella pneumoniae UHKPC27
2 reactions.

Boundary reactions, cytoplasm, leaves the system: N-Methyl-2-oxoglutaramate.
Boundary reactions, extracellular, both ways: mucolactone.